One subsystem of SRR9222208.asm1 (Gibbons-Lab/2021_microbiome_course_data), a genome-scale metabolic model of an organism or community that the file does not name: 6 reactions and 4 genes.
The model file names no subsystems; reactions are grouped by the subsystem or pathway that their identifiers have in BiGG, VMH, KEGG or MetaCyc, so a group may be only a fragment of its pathway.

1. Cadaverine aminotranferase
   1,5-Diaminopentane + 2-Oxoglutarate → L-Glutamate + H2O + H+ + Piperideine  (cytosol)
   MetaNetX MNXR97139

2. 5-aminopentanoate:2-oxoglutarate aminotransferase, EC 2.6.1.48
   5-Aminopentanoate + 2-Oxoglutarate ⇌ L-Glutamate + 5-Oxopentanoate  (cytosol)
   Rhea 10212, 10213; KEGG R02274; MetaNetX MNXR95904

3. Glutarate-semialdehyde:NAD+ oxidoreductase, EC 1.2.1.20
   H2O + NAD+ + 5-Oxopentanoate ⇌ Glutarate + 2 H+ + NADH  (cytosol)
   Genes: k141_1139_63 or k141_795_19
   Rhea 12064, 12065; KEGG R02401; MetaNetX MNXR102248

4. Glutarate hydroxylase
   2-Oxoglutarate + Glutarate + O2 → (S)-2-Hydroxyglutarate + CO2 + Succinate  (cytosol)

5. Piperideine dehydrogenase, EC 1.5.1
   2 H2O + NAD+ + Piperideine → 5-Aminopentanoate + H+ + NADH  (cytosol)
   Genes: k141_1139_82
   MetaNetX MNXR103138

6. Lysine racemase, EC 5.1.1.5, 5.1.1.9
   L-Lysine ⇌ D-Lysine  (cytosol)
   Genes: k141_1301_104
   Rhea 22864, 22865; KEGG R00460; MetaNetX MNXR101263

Subsystem: Lysine metabolism